One subsystem of M_xanthus_model_V5_3 (BondonMickael/M_xanthus-E_coli-Predation), a genome-scale metabolic model of an organism or community that the file does not name: 18 reactions and 28 genes.
The model file names no subsystems; reactions are grouped by the subsystem or pathway that their identifiers have in BiGG, VMH, KEGG or MetaCyc, so a group may be only a fragment of its pathway.

- H2O + NAD => AMP + 2 H+ + Nicotinamide ribonucleotide in the cytosol. NAD+ phosphohydrolase (EC 3.6.1.22, 3.6.1.9), encoded by MXAN_0479. Rhea 11801, 11803; KEGG R00103; MetaNetX MNXR101861.
- H2O + Nicotinamide ribonucleotide => Phosphate + N-Ribosylnicotinamide in the cytosol. Nicotinamide ribonucleotide phosphohydrolase (EC 3.1.3.5), encoded by (MXAN_4313 and MXAN_5140 and MXAN_2236 and MXAN_6266 and MXAN_5361 and MXAN_4364 and MXAN_5325 and MXAN_2470 and MXAN_2661) or MXAN_4450. Rhea 30818, 30816; KEGG R02323; MetaNetX MNXR101970.
- Phosphate + N-Ribosylnicotinamide <=> H+ + Nicotinamide + Ribose 1-phosphate in the cytosol. N-Ribosylnicotinamide:orthophosphate ribosyltransferase (EC 2.4.2.1), encoded by MXAN_2306. KEGG R02294; MetaNetX MNXR103048.
- H2O + Nicotinamide => Niacin + NH3 in the cytosol. Nicotinamide amidohydrolase (EC 3.5.1.4, 3.5.1.19), encoded by MXAN_7189 and MXAN_5574. Rhea 14546, 14548; KEGG R01268; MetaNetX MNXR101977.
- ATP + H2O + Niacin + PRPP => ADP + H+ + Nicotinate ribonucleotide + Phosphate + PPi in the cytosol. nicotinic acid mononucleotide pyrophosphorylase (EC 6.3.4.21, 2.4.2.11), encoded by MXAN_7166 and MXAN_5575. Rhea 13395, 36164; KEGG R01724.
- H2O + Nicotinate ribonucleotide => Nicotinate D-ribonucleoside + Phosphate in the cytosol. Nicotinate D-ribonucleotide phosphohydrolase (EC 3.1.3.5), encoded by (MXAN_4313 and MXAN_5140 and MXAN_2236 and MXAN_6266 and MXAN_5361 and MXAN_4364 and MXAN_5325 and MXAN_2470 and MXAN_2661) or MXAN_4450 or (MXAN_5759 and MXAN_6322). Rhea 30938; KEGG R03346; MetaNetX MNXR102027.
- Nicotinate D-ribonucleoside + Phosphate <=> H+ + Niacin + Ribose 1-phosphate in the cytosol. Nicotinate D-ribonucleoside:orthophosphate ribosyltransferase (EC 2.4.2.1), encoded by MXAN_2306. KEGG R02295; MetaNetX MNXR102011.
- Nicotinate ribonucleotide + PPi <=> Niacin + PRPP in the cytosol. Nicotinate D-ribonucleotide:diphosphate phosphoribosyltransferase [c] (EC 2.4.2.11), encoded by MXAN_7166 and MXAN_5575. Rhea 36166, 13396; KEGG R01724; MetaNetX MNXR101910, MNXR101909.
- H+ + PRPP + Quinolinate => CO2 + Nicotinate ribonucleotide + PPi in the cytosol. Nicotinate-nucleotide:pyrophosphate phosphoribosyltransferase (carboxylating) [c] (EC 2.4.2.19), encoded by MXAN_4459. Rhea 12735, 12736; KEGG R03348; MetaNetX MNXR101980.
- H2O + Nicotinamide ribonucleotide <=> NH3 + Nicotinate ribonucleotide in the cytosol. Nicotinamide-D-ribonucleotide amidohydrolase (EC 3.5.1.42), encoded by MXAN_7138 and MXAN_1438. Rhea 12403, 12401; KEGG R02322; MetaNetX MNXR101969.
- ATP + H+ + Nicotinate ribonucleotide <=> Deamido-NAD + PPi in the cytosol. ATP:nicotinamide-nucleotide adenylyltransferase (EC 2.7.7.18, 2.7.7.1), encoded by MXAN_4185. Rhea 22861, 22863; KEGG R03005; MetaNetX MNXR101978.
- ATP + Deamido-NAD + L-Glutamine + H2O => AMP + L-Glutamate + H+ + NAD + PPi in the cytosol. Deamido-NAD+:L-glutamine amido-ligase (AMP-forming) (EC 6.3.5.1), encoded by MXAN_6851. Rhea 24385, 24387; KEGG R00257; MetaNetX MNXR97678.
- ATP + Deamido-NAD + NH3 => AMP + H+ + NAD + PPi in the cytosol. deamido-NAD+:ammonia ligase (AMP-forming) [c] (EC 6.3.1.5, 6.3.5.1), encoded by MXAN_6851. Rhea 21189, 21191; KEGG R00189; MetaNetX MNXR101897.
- ATP + H+ + Nicotinamide ribonucleotide => NAD + PPi in the cytosol. ATP:nicotinamide-nucleotide adenylyltransferase (EC 2.7.7.18, 2.7.7.1), encoded by MXAN_4185. Rhea 21363, 21361; KEGG R00137; MetaNetX MNXR95841.
- NAD + NADPH => NADH + NADP in the cytosol. NADPH:NAD+ oxidoreductase (B-specific) (EC 1.6.1.3, 1.6.1.1, 1.6.1.2), encoded by MXAN_2411. Rhea 11693; KEGG R00112; MetaNetX MNXR101898.
- ATP + NAD => ADP + H+ + NADP in the cytosol. ATP:NAD+ 2'-phosphotransferase (EC 2.7.1.23), encoded by MXAN_5363 and MXAN_6541. Rhea 18630, 18632; KEGG R00104; MetaNetX MNXR101882.
- L-Aspartate + O2 => H2O2 + H+ + Iminoaspartate in the cytosol. L-aspartate:oxygen oxidoreductase [c] (EC 1.4.3.16), encoded by MXAN_4629. Rhea 25877, 25879; KEGG R00481; MetaNetX MNXR96094.
- Glycerone-phosphate + Iminoaspartate => 2 H2O + Phosphate + Quinolinate in the cytosol. glycerone phosphate:iminosuccinate alkyltransferase (cyclizing) [c] (EC 2.5.1.72), encoded by MXAN_2603. Rhea 25889, 25891; KEGG R04292; MetaNetX MNXR103400.

Genes: MXAN_2603, MXAN_4313, MXAN_5140, MXAN_2236, MXAN_6266, MXAN_5361, MXAN_4364, MXAN_5325, MXAN_2470, MXAN_2661, MXAN_4450, MXAN_5759, MXAN_6322, MXAN_6851, MXAN_7138, MXAN_1438, MXAN_4459, MXAN_7189, MXAN_5574, MXAN_4185, MXAN_2306, MXAN_7166, MXAN_5575, MXAN_0479, MXAN_2411, MXAN_5363, MXAN_6541, MXAN_4629

Subsystem: Nicotinate and nicotinamide metabolism